A KEGG organism pathway
Organism: Tetrapisispora phaffii (Eukaryotes > Fungi > Ascomycetes > Saccharomycetes)
Projected from a reference pathway through KEGG orthologs, so not all of it need apply to this organism.

Reaction sequence 1
(1) ADP => dADP. dADP + Thioredoxin disulfide + H2O <=> Thioredoxin + ADP (R02017, EC 1.17.4.1). Catalysed by ribonucleoside-diphosphate reductase subunit M1: TPHA0J00970 (TPHA_0J00970), TPHA0K00840 (TPHA_0K00840); ribonucleoside-diphosphate reductase subunit M2: TPHA0E03210 (TPHA_0E03210), TPHA0E03220 (TPHA_0E03220), TPHA0N00550 (TPHA_0N00550), TPHA0N00560 (TPHA_0N00560).
(2) dADP <=> dATP. ATP + dADP <=> ADP + dATP (R01137, EC 2.7.4.6). Catalysed by nucleoside-diphosphate kinase: TPHA0C02550 (TPHA_0C02550).
(3) New starting compound: GDP => dGDP. dGDP + Thioredoxin disulfide + H2O <=> GDP + Thioredoxin (R02019, EC 1.17.4.1). Catalysed by ribonucleoside-diphosphate reductase subunit M1: TPHA0J00970, TPHA0K00840; ribonucleoside-diphosphate reductase subunit M2: TPHA0E03210, TPHA0E03220, TPHA0N00550, TPHA0N00560.
(4) dGDP <=> dGTP. ATP + dGDP <=> ADP + dGTP (R01857, EC 2.7.4.6). Catalysed by nucleoside-diphosphate kinase: TPHA0C02550.
(5) New starting compound: CDP => dCDP. dCDP + Thioredoxin disulfide + H2O <=> Thioredoxin + CDP (R02024, EC 1.17.4.1). Catalysed by ribonucleoside-diphosphate reductase subunit M1: TPHA0J00970, TPHA0K00840; ribonucleoside-diphosphate reductase subunit M2: TPHA0E03210, TPHA0E03220, TPHA0N00550, TPHA0N00560.
(6) dCDP <=> dCTP. ATP + dCDP <=> ADP + dCTP (R02326, EC 2.7.4.6). Catalysed by nucleoside-diphosphate kinase: TPHA0C02550.
(7) New starting compound: UDP <=> dUDP. dUDP + Thioredoxin disulfide + H2O <=> Thioredoxin + UDP (R02018, EC 1.17.4.1). Catalysed by ribonucleoside-diphosphate reductase subunit M1: TPHA0J00970, TPHA0K00840; ribonucleoside-diphosphate reductase subunit M2: TPHA0E03210, TPHA0E03220, TPHA0N00550, TPHA0N00560.
(8) dUDP <=> dUTP. ATP + dUDP <=> ADP + dUTP (R02331, EC 2.7.4.6). Catalysed by nucleoside-diphosphate kinase: TPHA0C02550.

Reaction sequence 2
(1) UDP <=> dUDP. Reaction R02018 (TPHA0J00970, TPHA0K00840, TPHA0E03210, TPHA0E03220, TPHA0N00550, TPHA0N00560), as in step 7 of reaction sequence 1.
(2) dUDP <=> dUTP. Reaction R02331 (TPHA0C02550), as in step 8 of reaction sequence 1.
(3) dUTP => dUMP. dUTP + H2O <=> dUMP + Diphosphate (R02100, EC 3.6.1.23). Catalysed by dUTP diphosphatase: TPHA0C04380 (TPHA_0C04380).
(4) dUMP => dTMP. dUMP + 5,10-Methylenetetrahydrofolate <=> Dihydrofolate + dTMP (R02101, EC 2.1.1.45). Catalysed by thymidylate synthase: TPHA0J01450 (TPHA_0J01450).
(5) dTMP => dTDP. ATP + dTMP <=> ADP + dTDP (R02094, EC 2.7.4.9). Catalysed by dTMP kinase: TPHA0F03510 (TPHA_0F03510).
(6) dTDP <=> dTTP. ATP + dTDP <=> ADP + dTTP (R02093, EC 2.7.4.6). Catalysed by nucleoside-diphosphate kinase: TPHA0C02550.

Reaction sequence 3
(1) IMP => N6-(1,2-Dicarboxyethyl)-AMP. GTP + IMP + L-Aspartate <=> GDP + Orthophosphate + N6-(1,2-Dicarboxyethyl)-AMP (R01135, EC 6.3.4.4). Catalysed by adenylosuccinate synthase: TPHA0O01870 (TPHA_0O01870).
(2) N6-(1,2-Dicarboxyethyl)-AMP => AMP. N6-(1,2-Dicarboxyethyl)-AMP <=> Fumarate + AMP (R01083, EC 4.3.2.2). Catalysed by adenylosuccinate lyase: TPHA0B01040 (TPHA_0B01040).
(3) AMP <=> ADP. ATP + AMP <=> 2 ADP (R00127, EC 2.7.4.3). Catalysed by adenylate kinase: TPHA0L01120 (TPHA_0L01120); adenylate kinase: TPHA0F02950 (TPHA_0F02950). Alternatively: Nucleoside triphosphate + AMP <=> NDP + ADP (R00333, EC 2.7.4.10). Catalysed by nucleoside-triphosphate--adenylate kinase: TPHA0A01930 (TPHA_0A01930).
(4) ADP <=> ATP. ATP + NDP <=> ADP + Nucleoside triphosphate (R00331, EC 2.7.4.6). Catalysed by nucleoside-diphosphate kinase: TPHA0C02550.

Reaction sequence 4
(1) IMP => Xanthosine 5'-phosphate. IMP + NAD+ + H2O <=> Xanthosine 5'-phosphate + NADH + H+ (R01130, EC 1.1.1.205). Catalysed by IMP dehydrogenase: TPHA0B00580 (TPHA_0B00580).
(2) Xanthosine 5'-phosphate => GMP. ATP + Xanthosine 5'-phosphate + Ammonia <=> AMP + Diphosphate + GMP (R01230, EC 6.3.5.2). Catalysed by GMP synthase (glutamine-hydrolysing): TPHA0G01370 (TPHA_0G01370). Alternatively: ATP + Xanthosine 5'-phosphate + L-Glutamine + H2O <=> AMP + Diphosphate + GMP + L-Glutamate (R01231, EC 6.3.5.2). Catalysed by GMP synthase (glutamine-hydrolysing): TPHA0G01370.
(3) GMP <=> GDP. ATP + GMP <=> ADP + GDP (R00332, EC 2.7.4.8). Catalysed by guanylate kinase: TPHA0K00320 (TPHA_0K00320).
(4) GDP <=> GTP. ATP + GDP <=> ADP + GTP (R00330, EC 2.7.4.6). Catalysed by nucleoside-diphosphate kinase: TPHA0C02550.

Reaction sequence 5
(1) UMP <=> UDP. ATP + UMP <=> ADP + UDP (R00158, EC 2.7.4.14). Catalysed by UMP-CMP kinase: TPHA0N01890 (TPHA_0N01890).
(2) UDP <=> UTP. ATP + UDP <=> ADP + UTP (R00156, EC 2.7.4.6). Catalysed by nucleoside-diphosphate kinase: TPHA0C02550.
(3) UTP => CTP. ATP + UTP + Ammonia <=> ADP + Orthophosphate + CTP (R00571, EC 6.3.4.2). Catalysed by CTP synthase: TPHA0E00460 (TPHA_0E00460). Alternatively: ATP + UTP + L-Glutamine + H2O <=> ADP + Orthophosphate + CTP + L-Glutamate (R00573, EC 6.3.4.2). Catalysed by CTP synthase: TPHA0E00460.
(4) CTP <=> CDP. ATP + CDP <=> ADP + CTP (R00570, EC 2.7.4.6). Catalysed by nucleoside-diphosphate kinase: TPHA0C02550.

Reaction sequence 6 (genes listed for only part of it)
(1) GMP => Guanosine. Reaction R01227. No gene is listed for this step.
(2) Guanosine <=> Guanine. Guanosine + Orthophosphate <=> Guanine + alpha-D-Ribose 1-phosphate (R02147, EC 2.4.2.1). Catalysed by purine-nucleoside phosphorylase: TPHA0F02880 (TPHA_0F02880).
(3) Guanine => Xanthine. Guanine + H2O <=> Xanthine + Ammonia (R01676, EC 3.5.4.3). Catalysed by guanine deaminase: TPHA0O01900 (TPHA_0O01900).
(4) Xanthine => Urate. Reaction R02103 or R02107. No gene is listed for this step.

Further reactions
AMP => IMP. AMP + H2O <=> IMP + Ammonia (R00181, EC 3.5.4.6). Catalysed by AMP deaminase: TPHA0K00260 (TPHA_0K00260).
IMP => Inosine. IMP + H2O <=> Inosine + Orthophosphate (R01126, EC 3.1.3.99, 3.1.3.-). Catalysed by IMP and pyridine-specific 5'-nucleotidase: TPHA0J02930 (TPHA_0J02930).
Inosine <=> Hypoxanthine. Inosine + Orthophosphate <=> Hypoxanthine + alpha-D-Ribose 1-phosphate (R01863, EC 2.4.2.1). Catalysed by purine-nucleoside phosphorylase: TPHA0F02880.
ADP => AMP. ADP + H2O <=> AMP + Orthophosphate (R00122, EC 3.6.1.5). Catalysed by Golgi apyrase: TPHA0L00770 (TPHA_0L00770).
Adenine <=> AMP. AMP + Diphosphate <=> Adenine + 5-Phospho-alpha-D-ribose 1-diphosphate (R00190, EC 2.4.2.7). Catalysed by adenine phosphoribosyltransferase: TPHA0D02560 (TPHA_0D02560).
Adenine => Hypoxanthine. Adenine + H2O <=> Hypoxanthine + Ammonia (R01244, EC 3.5.4.2). Catalysed by adenine deaminase: TPHA0O01510 (TPHA_0O01510).
Hypoxanthine => IMP. IMP + Diphosphate <=> Hypoxanthine + 5-Phospho-alpha-D-ribose 1-diphosphate (R01132, EC 2.4.2.8). Catalysed by hypoxanthine phosphoribosyltransferase: TPHA0J02890 (TPHA_0J02890).
GDP => GMP. GDP + H2O <=> GMP + Orthophosphate (R00328, EC 3.6.1.5). Catalysed by Golgi apyrase: TPHA0L00770.
dGMP => Deoxyguanosine. dGMP + H2O <=> Deoxyguanosine + Orthophosphate (R01968, EC 3.1.3.89). Catalysed by 5'-deoxynucleotidase: TPHA0J02040 (TPHA_0J02040).
Deoxyguanosine <=> Guanine. Deoxyguanosine + Orthophosphate <=> Guanine + 2-Deoxy-D-ribose 1-phosphate (R01969, EC 2.4.2.1). Catalysed by purine-nucleoside phosphorylase: TPHA0F02880.
Guanine => GMP. GMP + Diphosphate <=> Guanine + 5-Phospho-alpha-D-ribose 1-diphosphate (R01229, EC 2.4.2.8). Catalysed by hypoxanthine phosphoribosyltransferase: TPHA0J02890.
dGMP <=> dGDP. ATP + dGMP <=> ADP + dGDP (R02090, EC 2.7.4.8). Catalysed by guanylate kinase: TPHA0K00320.
CDP => CMP. CDP + H2O <=> CMP + Orthophosphate (R00514, EC 3.6.1.5). Catalysed by Golgi apyrase: TPHA0L00770.
Cytosine => Uracil. Cytosine + H2O <=> Uracil + Ammonia (R00974, EC 3.5.4.1). Catalysed by cytosine/creatinine deaminase: TPHA0A03640 (TPHA_0A03640).
Uracil => UMP. UMP + Diphosphate <=> Uracil + 5-Phospho-alpha-D-ribose 1-diphosphate (R00966, EC 2.4.2.9). Catalysed by uracil phosphoribosyltransferase: TPHA0F01960 (TPHA_0F01960).
Uridine => UMP. ATP + Uridine <=> ADP + UMP (R00964, EC 2.7.1.48). Catalysed by uridine kinase: TPHA0D03710 (TPHA_0D03710), TPHA0M00890 (TPHA_0M00890).
Uridine => UMP. GTP + Uridine <=> GDP + UMP (R00968, EC 2.7.1.48). Catalysed by uridine kinase: TPHA0D03710, TPHA0M00890.
Uridine => Uracil. Uridine + H2O <=> Uracil + D-Ribose (R01080, EC 3.2.2.3). Catalysed by uridine nucleosidase: TPHA0E02120 (TPHA_0E02120).
Cytidine => CMP. ATP + Cytidine <=> ADP + CMP (R00513, EC 2.7.1.48). Catalysed by uridine kinase: TPHA0D03710, TPHA0M00890.
CMP <=> CDP. ATP + CMP <=> ADP + CDP (R00512, EC 2.7.4.14). Catalysed by UMP-CMP kinase: TPHA0N01890.
Cytidine => CMP. GTP + Cytidine <=> GDP + CMP (R00517, EC 2.7.1.48). Catalysed by uridine kinase: TPHA0D03710, TPHA0M00890.
Cytidine => Uridine. Cytidine + H2O <=> Uridine + Ammonia (R01878, EC 3.5.4.5). Catalysed by cytidine deaminase: TPHA0D00670 (TPHA_0D00670).
dCMP => dUMP. dCMP + H2O <=> dUMP + Ammonia (R01663, EC 3.5.4.12). Catalysed by dCMP deaminase: TPHA0F02270 (TPHA_0F02270).
dUMP => dUDP. ATP + dUMP <=> ADP + dUDP (R02098, EC 2.7.4.9). Catalysed by dTMP kinase: TPHA0F03510.
dUMP => Deoxyuridine. dUMP + H2O <=> Deoxyuridine + Orthophosphate (R02102, EC 3.1.3.89). Catalysed by 5'-deoxynucleotidase: TPHA0J02040.
dCMP => Deoxycytidine. dCMP + H2O <=> Deoxycytidine + Orthophosphate (R01664, EC 3.1.3.89). Catalysed by 5'-deoxynucleotidase: TPHA0J02040.
dCMP <=> dCDP. ATP + dCMP <=> ADP + dCDP (R01665, EC 2.7.4.14). Catalysed by UMP-CMP kinase: TPHA0N01890.
Deoxycytidine => Deoxyuridine. Deoxycytidine + H2O <=> Deoxyuridine + Ammonia (R02485, EC 3.5.4.5). Catalysed by cytidine deaminase: TPHA0D00670.
dTMP => Thymidine. dTMP + H2O <=> Thymidine + Orthophosphate (R01569, EC 3.1.3.89). Catalysed by 5'-deoxynucleotidase: TPHA0J02040.
dTDP => dTMP. dTDP + H2O <=> dTMP + Orthophosphate (R02092, EC 3.6.1.5). Catalysed by Golgi apyrase: TPHA0L00770.
dTTP => dTDP. dTTP + H2O <=> dTDP + Orthophosphate (R02095, EC 3.6.1.5). Catalysed by Golgi apyrase: TPHA0L00770.
dTTP => dTMP. dTTP + H2O <=> dTMP + Diphosphate (R11323, EC 3.6.1.-). Catalysed by nucleoside triphosphate pyrophosphatase: TPHA0F01780 (TPHA_0F01780).
Adenosine <=> AMP. ATP + Adenosine <=> ADP + AMP (R00185, EC 2.7.1.20). Catalysed by adenosine kinase: TPHA0I03010 (TPHA_0I03010).
Adenosine <=> Adenine. Adenosine + Orthophosphate <=> Adenine + alpha-D-Ribose 1-phosphate (R01561, EC 2.4.2.1). Catalysed by purine-nucleoside phosphorylase: TPHA0F02880.
Xanthine => Xanthosine 5'-phosphate. Xanthosine 5'-phosphate + Diphosphate <=> Xanthine + 5-Phospho-alpha-D-ribose 1-diphosphate (R02142, EC 2.4.2.8). Catalysed by hypoxanthine phosphoribosyltransferase: TPHA0J02890.
Xanthosine <=> Xanthine. Xanthosine + Orthophosphate <=> Xanthine + alpha-D-Ribose 1-phosphate (R02297, EC 2.4.2.1). Catalysed by purine-nucleoside phosphorylase: TPHA0F02880.
ATP => ADP. ATP + H2O <=> ADP + Orthophosphate (R00086, EC 3.6.1.5). Catalysed by Golgi apyrase: TPHA0L00770.
GTP => GDP. GTP + H2O <=> GDP + Orthophosphate (R00335, EC 3.6.1.5). Catalysed by Golgi apyrase: TPHA0L00770.
UTP => UDP. UTP + H2O <=> UDP + Orthophosphate (R00159, EC 3.6.1.5). Catalysed by Golgi apyrase: TPHA0L00770.
UTP => UMP. UTP + H2O <=> UMP + Diphosphate (R00662, EC 3.6.1.-). Catalysed by nucleoside triphosphate pyrophosphatase: TPHA0F01780.
CTP => CMP. CTP + H2O <=> CMP + Diphosphate (R00515, EC 3.6.1.-). Catalysed by nucleoside triphosphate pyrophosphatase: TPHA0F01780.
CTP => CDP. CTP + H2O <=> CDP + Orthophosphate (R00569, EC 3.6.1.5). Catalysed by Golgi apyrase: TPHA0L00770.
XTP => Xanthosine 5'-phosphate. XTP + H2O <=> Xanthosine 5'-phosphate + Diphosphate (R02720, EC 3.6.1.66). Catalysed by XTP/dITP diphosphohydrolase: TPHA0O00210 (TPHA_0O00210).
dIDP <=> dITP. ATP + dIDP <=> ADP + dITP (R03530, EC 2.7.4.6). Catalysed by nucleoside-diphosphate kinase: TPHA0C02550.
dITP => 2'-Deoxyinosine 5'-phosphate. dITP + H2O <=> 2'-Deoxyinosine 5'-phosphate + Diphosphate (R03531, EC 3.6.1.66). Catalysed by XTP/dITP diphosphohydrolase: TPHA0O00210.
2'-Deoxyinosine 5'-phosphate => Deoxyinosine. 2'-Deoxyinosine 5'-phosphate + H2O <=> Deoxyinosine + Orthophosphate (R12958, EC 3.1.3.89). Catalysed by 5'-deoxynucleotidase: TPHA0J02040.
Deoxyinosine <=> Hypoxanthine. Deoxyinosine + Orthophosphate <=> Hypoxanthine + 2-Deoxy-D-ribose 1-phosphate (R02748, EC 2.4.2.1). Catalysed by purine-nucleoside phosphorylase: TPHA0F02880.
ITP => IDP. ITP + H2O <=> IDP + Orthophosphate (R00719, EC 3.6.1.5). Catalysed by Golgi apyrase: TPHA0L00770.
IDP <=> ITP. ATP + IDP <=> ADP + ITP (R00722, EC 2.7.4.6). Catalysed by nucleoside-diphosphate kinase: TPHA0C02550.
IDP => IMP. IDP + H2O <=> IMP + Orthophosphate (R00961, EC 3.6.1.5). Catalysed by Golgi apyrase: TPHA0L00770.
dAMP <=> dADP. ATP + dAMP <=> ADP + dADP (R01547, EC 2.7.4.3). Catalysed by adenylate kinase: TPHA0L01120; adenylate kinase: TPHA0F02950.
dAMP => Deoxyadenosine. dAMP + H2O <=> Deoxyadenosine + Orthophosphate (R02088, EC 3.1.3.89). Catalysed by 5'-deoxynucleotidase: TPHA0J02040.
Deoxyadenosine <=> Adenine. Deoxyadenosine + Orthophosphate <=> Adenine + 2-Deoxy-D-ribose 1-phosphate (R02557, EC 2.4.2.1). Catalysed by purine-nucleoside phosphorylase: TPHA0F02880.

Name of this pathway: Nucleotide metabolism - Tetrapisispora phaffii
KEGG pathway tpf01232
Class: Pathway map

Modules complete in this genome
Adenine ribonucleotide biosynthesis, IMP => ADP,ATP (M00049)
Guanine ribonucleotide biosynthesis, IMP => GDP,GTP (M00050)
Pyrimidine ribonucleotide biosynthesis, UMP => UDP/UTP,CDP/CTP (M00052)
Deoxyribonucleotide biosynthesis, ADP/GDP/CDP/UDP => dATP/dGTP/dCTP/dUTP (M00053)
Pyrimidine deoxyribonucleotide biosynthesis, UDP => dTTP (M00938)
